One carbon pool by folate in Listeria monocytogenes serotype 1/2a str. 88-0478
Subsystem of 1196176.3 (emmamglass/PATHGENN), a genome-scale metabolic model of Listeria monocytogenes serotype 1/2a str. 88-0478. It holds 15 reactions and 14 genes.
The model file names no subsystems; reactions are grouped by the subsystem or pathway that their identifiers have in BiGG, VMH, KEGG or MetaCyc, so a group may be only a fragment of its pathway.
The model names genes by KEGG entries, such as lki:LKI_09915. These are probably homologs, not this organism's own genes.

1. 5-Formyltetrahydrofolate Cyclo-Ligase, EC 6.3.3.2
   5-Formyltetrahydrofolate + ATP => 5-10-Methenyltetrahydrofolate + ADP + Phosphate  (cytosol)
   Genes: lki:LKI_09915 or rum:CK1_06990 or lmo:lmo1336

2. Methenyltetrahydrofolate Cyclohydrolase, EC 3.5.4.9
   H+ + 10-Formyltetrahydrofolate <=> H2O + 5-10-Methenyltetrahydrofolate  (cytosol)
   Genes: lmo:lmo1360 or pbk:Back11_04660

3. Methylenetetrahydrofolate Dehydrogenase (Nadp+), EC 1.5.1.5
   NADPH + 5-10-Methenyltetrahydrofolate <=> NADP + 5-10-Methylenetetrahydrofolate  (cytosol)
   Genes: lmo:lmo1360 or pbk:Back11_04660

4. 5-Methyltetrahydrofolate:Nad+ Oxidoreductase, EC 1.5.1.20
   NADH + H+ + 5-10-Methylenetetrahydrofolate <=> NAD + 5-Methyltetrahydrofolate  (cytosol)
   Genes: bbar:RHAL1_02630

5. 5,10-methylenetetrahydrofolate reductase (FADH)-(NADP), EC 1.5.1.20
   NADPH + H+ + 5-10-Methylenetetrahydrofolate <=> NADP + 5-Methyltetrahydrofolate  (cytosol)
   Genes: bbar:RHAL1_02630

6. N2-Formyl-N1-(5-phospho-D-ribosyl)glycinamide formyltransferase, EC 2.1.2.2
   2 H+ + Tetrahydrofolate + N-Formyl-GAR <=> H2O + 5-10-Methenyltetrahydrofolate + GAR  (cytosol)
   Genes: lmo:lmo1766

7. RXN-6321, EC 2.1.2.10
   H+ + 5-Formyltetrahydrofolate => H2O + 5-10-Methenyltetrahydrofolate  (cytosol)
   Genes: lmt:LMRG_00798

8. Formate--Tetrahydrofolate Ligase, EC 6.3.4.3
   ATP + Formate + Tetrahydrofolate <=> 10-Formyltetrahydrofolate + ADP + Phosphate  (cytosol)
   Genes: asac:ATHSA_0965 or lmn:LM5578_2078

9. 10-Formyltetrahydrofolate:L-methionyl-tRNA N-formyltransferase, EC 2.1.2.9
   L-Methionyl-tRNA + 10-Formyltetrahydrofolate <=> N-Formylmethionyl-tRNA + H+ + Tetrahydrofolate  (cytosol)
   Genes: eat:EAT1b_2867 or lmn:LM5578_2025

10. 5,6,7,8-Tetrahydrofolate:Nadp+ Oxidoreductase, EC 1.5.1.3
   Folate + 2 NADPH + 2 H+ <=> 2 NADP + Tetrahydrofolate  (cytosol)
   Genes: tpt:Tpet_1150 or lmn:LM5578_2075

11. 5,6,7,8-tetrahydrofolate:NADP+ oxidoreductase, EC 1.5.1.3
   NADP + Tetrahydrofolate <=> NADPH + H+ + Dihydrofolate  (cytosol)
   Genes: tpt:Tpet_1150 or lmn:LM5578_2075

12. Dihydrofolate:NAD+ oxidoreductase, EC 1.5.1.3
   NAD + Dihydrofolate <=> NADH + H+ + Folate  (cytosol)
   Genes: tpt:Tpet_1150 or lmn:LM5578_2075

13. 5,6,7,8-Tetrahydrofolate:NAD+ oxidoreductase, EC 1.5.1.3
   2 NAD + Tetrahydrofolate <=> 2 NADH + 2 H+ + Folate  (cytosol)
   Genes: tpt:Tpet_1150 or lmn:LM5578_2075

14. Dihydrofolate:NADP+ oxidoreductase, EC 1.5.1.3
   NADP + Dihydrofolate <=> NADPH + H+ + Folate  (cytosol)
   Genes: tpt:Tpet_1150 or lmn:LM5578_2075

15. 5,6,7,8-Tetrahydrofolate:NAD+ oxidoreductase, EC 1.5.1.3
   NADH + H+ + Dihydrofolate <=> NAD + Tetrahydrofolate  (cytosol)
   Genes: tpt:Tpet_1150 or lmn:LM5578_2075

Genes: lki:LKI_09915, rum:CK1_06990, lmo:lmo1336, asac:ATHSA_0965, lmn:LM5578_2078, lmt:LMRG_00798, tpt:Tpet_1150, lmn:LM5578_2075, lmo:lmo1360, pbk:Back11_04660, eat:EAT1b_2867, lmn:LM5578_2025, bbar:RHAL1_02630, lmo:lmo1766